allOutput (diCenzo-GC/S_meliloti_pSymA_swapping): Glycolysis / Gluconeogenesis
Organism: an organism or community that the file does not name
20 reactions and 33 genes.
The model file names no subsystems; reactions are grouped by the subsystem or pathway that their identifiers have in BiGG, VMH, KEGG or MetaCyc, so a group may be only a fragment of its pathway.

reaction | equation | compartment | EC | gene rule | PMID
ATP:pyruvate O2-phosphotransferase | Pyruvate + ATP <=> ADP + Phosphoenolpyruvate | cytosol | 2.7.1.40 | smc04005 or (smc04005) | -
2-Phospho-D-glycerate hydro-lyase | 2-Phospho-D-glycerate <=> H2O + Phosphoenolpyruvate | cytosol | 4.2.1.11 | smc01028 or (smc01028) | -
ATP:oxaloacetate carboxy-lyase (transphosphorylating) | H+ + ATP + Oxaloacetate => CO2 + ADP + Phosphoenolpyruvate | cytosol | 4.1.1.49 | smc02562 or (smc02562) | -
Ethanol:NAD+ oxidoreductase | NAD + Ethanol <=> NADH + H+ + Acetaldehyde | cytosol | 1.1.1.1, 1.1.1.71 | (smc00105 or smc00680 or smc01816 or smc03929 or smc04270 or Annotation_Ak83.CDS.7927 or smc01582) or ((smc00105 or smc00680 or smc01816 or smc03929 or smc04270 or smc01582)) | -
Acetaldehyde:NAD+ oxidoreductase | NAD + H2O + Acetaldehyde => NADH + 2 H+ + Acetate | cytosol | 1.2.1.3, 1.2.1.5 | (Annotation_Ak83.CDS.8946 or Annotation_Ak83.CDS.7950) or ((Annotation_Ak83.CDS.8088 or Annotation_Ak83.CDS.9067)) | -
Acetate:CoA ligase (AMP-forming) | CoA + H+ + ATP + Acetate <=> PPi + AMP + Acetyl-CoA | cytosol | 6.2.1.1 | (smc04093 or smc04095 or smc00741) or ((smc04093 or smc04095 or smc00741)) | -
acetyl-CoA:enzyme N6-(dihydrolipoyl)lysine S-acetyltransferase | Acetyl-CoA + Dihydrolipoamide <=> CoA + S-Acetyldihydrolipoamide | cytosol | 2.3.1.12 | smc01032 or (smc01032) | -
2-(alpha-Hydroxyethyl)thiamine diphosphate:lipoamide | 2-Hydroxyethyl-ThPP + Lipoamide <=> TPP + S-Acetyldihydrolipoamide | cytosol | 1.2.4.1 | (smc01031 and smc01030) or ((smc01031 and smc01030)) | -
pyruvate:thiamin diphosphate acetaldehydetransferase | TPP + H+ + Pyruvate => CO2 + 2-Hydroxyethyl-ThPP | cytosol | 1.2.4.1, 2.2.1.6, 4.1.1.1 | ((smc01431 and smc01430) or (smc01031 and smc01030)) or (((smc01431 and smc01430) or (smc01031 and smc01030)) or (Annotation_Ak83.CDS.8256)) | -
rxn00544 | TPP + Acetaldehyde <=> 2-Hydroxyethyl-ThPP | cytosol | 4.1.1.1 | Annotation_Ak83.CDS.8256 | -
alpha-D-Glucose 1-phosphate 1,6-phosphomutase | Glucose-1-phosphate <=> D-glucose-6-phosphate | cytosol | 5.4.2.2, 5.4.2.5 | smc03925 or (smc03925) | -
alpha-D-Glucose 6-phosphate ketol-isomerase | D-glucose-6-phosphate <=> beta-D-Glucose 6-phosphate | cytosol | 5.1.3.15, 5.3.1.9 | smc02163 or (smc02163) | -
ATP:D-glucose 6-phosphotransferase | beta-D-Glucose + ATP <=> ADP + beta-D-Glucose 6-phosphate | cytosol | 2.7.1.1, 2.7.1.2 | smc02835 or (smc02835) | -
beta-D-Glucose 6-phosphate ketol-isomerase | beta-D-Glucose 6-phosphate <=> D-fructose-6-phosphate | cytosol | 5.3.1.9 | smc02163 or (smc02163) | -
2-Phospho-D-glycerate 2,3-phosphomutase | 2-Phospho-D-glycerate <=> 3-Phosphoglycerate | cytosol | 5.4.2.1, 5.4.2.11, 5.4.2.12 | (smc02838 or smc00006) or ((smc02838 or smc00006)) | -
ATP:3-phospho-D-glycerate 1-phosphotransferase | H+ + 3-Phosphoglycerate + ATP <=> ADP + 1,3-Bisphospho-D-glycerate | cytosol | 2.7.2.3 | smc03981 or (smc03981) | -
D-Glyceraldehyde-3-phosphate:NAD+ oxidoreductase(phosphorylating) | NAD + Phosphate + Glyceraldehyde3-phosphate <=> NADH + 1,3-Bisphospho-D-glycerate | cytosol | 1.2.1.12, 1.2.1.59 | smc03979 or (smc03979) | -
D-Glyceraldehyde-3-phosphate:NADP+ oxidoreductase(phosphorylating) | NADPH + 1,3-Bisphospho-D-glycerate => NADP + Phosphate + Glyceraldehyde3-phosphate | cytosol | 1.2.1.13, 1.2.1.59 | smc03979 or (smc03979) | -
D-Glyceraldehyde-3-phosphate ketol-isomerase | Glyceraldehyde3-phosphate <=> Glycerone-phosphate | cytosol | 5.3.1.1 | (smc01614 or smc01023) or ((smc01614 or smc01023)) | -
alpha-D-Glucose 1-epimerase | D-Glucose <=> beta-D-Glucose | cytosol | 5.1.3.3 | smc03798 or (smc03798) | -